One subsystem of EMBL GEMs Lautropia mirabilis ATCC 51599, a genome-scale metabolic model of Lautropia mirabilis ATCC 51599: 18 reactions and 6 genes.
The model file names no subsystems; reactions are grouped by the subsystem or pathway that their identifiers have in BiGG, VMH, KEGG or MetaCyc, so a group may be only a fragment of its pathway.

1. 1,4-alpha-D-glucan transport via diffusion (extracellular to periplasm) irreversible, EC 2.4.1.161
   1,4-alpha-D-glucan [extracellular space] → 1,4-alpha-D-glucan [periplasm]
   Genes: EL249_RS03695 [WP_005674272_1]

2. 3,4DHBZt2
   3,4-Dihydroxybenzoate [extracellular space] ⇌ 3,4-Dihydroxybenzoate [periplasm]

3. 3OXOADPt LPAREN ex RPAREN
   3-Oxoadipate [extracellular space] ⇌ 3-Oxoadipate [periplasm]

4. 4-Hydroxybenzoate transport (extracellular)
   4-Hydroxybenzoate [extracellular space] ⇌ 4-Hydroxybenzoate [periplasm]
   Genes: WP_005671955.1

5. Benzoate transport via diffusion (extracellular to periplasm)
   Benzoate [extracellular space] ⇌ Benzoate [periplasm]
   Genes: WP_005671955.1

6. Ferric-dicitrate transport via ton system (extracellular)
   Fe(III)dicitrate [extracellular space] + H+ [periplasm] → H+ [cytosol] + Fe(III)dicitrate [periplasm]

7. Fe-enterobactin transport via ton system (extracellular)
   Fe-enterobactin [extracellular space] + H+ [periplasm] → H+ [cytosol] + Fe-enterobactin [periplasm]

8. Guanine transport via diffusion (extracellular to periplasm)
   Guanine [extracellular space] ⇌ Guanine [periplasm]
   Genes: WP_005671955.1

9. KDO(2)-lipid IV A transport via vector (periplasm to extracellular)
   KDO(2)-lipid IV(A) [periplasm] → KDO(2)-lipid IV(A) [extracellular space]

10. MaltoseMaltotriose transport via diffusion (extracellular to periplasm) irreversible
   Maltose [extracellular space] → Maltose [periplasm]
   Genes: EL249_RS03695 [WP_005674272_1]

11. Maltotriose transport via diffusion (extracellular to periplasm) irreversible
   Maltotriose [extracellular space] → Maltotriose [periplasm]
   Genes: EL249_RS03695 [WP_005674272_1]

12. Protoheme transport irreversible out via diffusion (periplasm to extracellular)
   Protoheme [periplasm] → Protoheme [extracellular space]

13. Salmochelin S4 Fe III transport via ton system extracellular
   H+ [periplasm] + Salmochelin-S4-Fe-III [extracellular space] → H+ [cytosol] + Salmochelin-S4-Fe-III [periplasm]

14. Toluene  outer membrane porin transport
   Toluene [extracellular space] ⇌ Toluene [periplasm]
   Genes: WP_005671955.1

15. Novobiocin transport via diffusion (extracellular to periplasm)
   Novobiocin [extracellular space] ⇌ Novobiocin [periplasm]
   Genes: none (spontaneous)

16. Novobiocin transport via TolC system
   H+ [periplasm] + Novobiocin [periplasm] → H+ [cytosol] + Novobiocin [extracellular space]
   Genes: (EL249_RS12690 [WP_005671756_1] and EL249_RS11110 [WP_005672323_1] and EL249_RS10360 [WP_005672569_1]) or (EL249_RS12690 [WP_005671756_1] and EL249_RS10365 [WP_005672568_1] and EL249_RS10360 [WP_005672569_1])

17. Rifampin transport via diffusion (extracellular to periplasm)
   Rifampin [extracellular space] ⇌ Rifampin [periplasm]
   Genes: none (spontaneous)

18. Rifampin transport via TolC system
   H+ [periplasm] + Rifampin [periplasm] → H+ [cytosol] + Rifampin [extracellular space]
   Genes: (EL249_RS12690 [WP_005671756_1] and EL249_RS11110 [WP_005672323_1] and EL249_RS10360 [WP_005672569_1]) or (EL249_RS12690 [WP_005671756_1] and EL249_RS10365 [WP_005672568_1] and EL249_RS10360 [WP_005672569_1])

Genes: EL249_RS03695, WP_005671955.1, EL249_RS12690, EL249_RS11110, EL249_RS10360, EL249_RS10365

Subsystem: Transport, Outer Membrane